One subsystem of Path2Models BMID000000140493, a genome-scale metabolic model of Methanocaldococcus jannaschii (strain ATCC 43067 / DSM 2661 / JAL-1 / JCM 10045 / NBRC 100440): 21 reactions and 14 genes.
The model assigns no subsystems; reactions are grouped by the KEGG pathway of their KEGG reaction, so a group may be only a fragment of its pathway. Arrows are two-way because the pipeline did not curate directions.

1. ATP:L-aspartate 4-phosphotransferase, EC 2.7.2.4
   ATP + L-aspartate(1-) <-> 4-phosphonato-L-aspartic acid(2-) + ADP  (intracellular)
   Genes: MJ_RS03010 [MJ_0571]

2. L-Aspartate-4-semialdehyde:NADP+ oxidoreductase (phosphorylating), EC 1.2.1.11
   H(+) + 4-phosphonato-L-aspartic acid(2-) + NADPH <-> L-aspartate 4-semialdehyde + NADP(+) + phosphate  (intracellular)
   Genes: asd [MJ_0205]

3. L-Homoserine:NAD+ oxidoreductase, EC 1.1.1.3
   H(+) + NADH(2-) + L-aspartate 4-semialdehyde <-> L-homoserine zwitterion + NAD(+)  (intracellular)
   Genes: MJ_RS08535 [MJ_1602]

4. L-homoserine:NADP+ oxidoreductase, EC 1.1.1.3
   H(+) + L-aspartate 4-semialdehyde + NADPH <-> L-homoserine zwitterion + NADP(+)  (intracellular)
   Genes: MJ_RS08535 [MJ_1602]

5. (R)-2-hydroxyacid:NADP+ oxidoreductase, EC 1.1.1.-, 1.1.1.272, 1.1.1.338
   H(+) + 3-sulfonatopyruvate(2-) + NADPH <-> NADP(+) + (R)-3-sulfolactate  (intracellular)
   Genes: comC [MJ_1425]

6. (R)-2-hydroxyacid:NAD+ oxidoreductase, EC 1.1.1.-, 1.1.1.272, 1.1.1.337
   H(+) + NADH(2-) + 3-sulfonatopyruvate(2-) <-> (R)-3-sulfolactate + NAD(+)  (intracellular)
   Genes: comC [MJ_1425]

7. S-methyl-5'-thioadenosine:phosphate S-methyl-5-thio-alpha-D-ribosyl-transferase, EC 2.4.2.28
   adenine + S-methyl-5-thio-alpha-D-ribose 1-phosphate(2-) <-> 5'-S-methyl-5'-thioadenosine + phosphate  (intracellular)
   Genes: mtnP [MJ_0060]

8. S-adenosylmethioninamine:putrescine 3-aminopropyltransferase, EC 2.5.1.16
   H(+) + spermidine(3+) + 5'-S-methyl-5'-thioadenosine <-> putrescine + S-adenosylmethioninaminium  (intracellular)
   Genes: speE [MJ_0313]

9. S-adenosyl-L-methionine carboxy-lyase [(5-deoxy-5-adenosyl)(3-aminopropyl)methylsulfonium-forming], EC 4.1.1.50
   H(+) + S-adenosyl-L-methionine <-> CO(2) + S-adenosylmethioninaminium  (intracellular)
   Genes: speD [MJ_0315]

10. S-adenosylmethioninamine:spermidine 3-aminopropyltransferase, EC 2.5.1.16, 2.5.1.22
   H(+) + 5'-S-methyl-5'-thioadenosine + spermine(4+) <-> spermidine(3+) + S-adenosylmethioninaminium  (intracellular)
   Genes: speE [MJ_0313]

11. S-Adenosyl-L-homocysteine hydrolase, EC 3.3.1.1
   S-adenosyl-L-homocysteine + H2O <-> homocysteine zwitterion + adenosine  (intracellular)
   Genes: ahcY [MJ_1388]

12. 5-Methyltetrahydropteroyltri-L-glutamate:L-homocysteine S-methyltransferase, EC 2.1.1.14
   homocysteine zwitterion + 5-methyltetrahydropteroyltri-L-glutamate(4-) <-> tetrahydropteroyltri-L-glutamate(4-) + L-methionine zwitterion  (intracellular)
   Genes: MJ_RS07875 [MJ_1473]

13. ATP:L-methionine S-adenosyltransferase, EC 2.5.1.6
   H2O + ATP + L-methionine zwitterion <-> diphosphate(3-) + S-adenosyl-L-methionine + phosphate  (intracellular)
   Genes: MJ_RS06460 [MJ_1208]

14. S-Adenosyl-L-methionine:DNA (cytosine-5-)-methyltransferase, EC 2.1.1.37
   H(+) + a DNA 5-methylcytosine + S-adenosyl-L-homocysteine <-> DNA-Cytosines + S-adenosyl-L-methionine  (intracellular)
   Genes: MJ_RS02970 [MJ_0563] or MJ_RS06410 [MJ_1200]

15. S-Adenosyl-L-methionine:L-homocysteine S-methyltransferase, EC 2.1.1.-, 2.1.1.10
   H(+) + S-adenosyl-L-homocysteine + L-methionine zwitterion <-> homocysteine zwitterion + S-adenosyl-L-methionine  (intracellular)
   Genes: MJ_RS07875 [MJ_1473]

16. 5-Methyltetrahydrofolate:L-homocysteine S-methyltransferase, EC 2.1.1.13, 2.1.1.14
   L-methionine zwitterion + (6S)-5,6,7,8-tetrahydrofolate <-> homocysteine zwitterion + 5-methyltetrahydrofolate(2-)  (intracellular)
   Genes: MJ_RS07875 [MJ_1473]

17. Trimethylaminoacetate:L-homosysteine S-methyltransferase, EC 2.1.1.5
   homocysteine zwitterion + betaine <-> N,N-dimethylglycine zwitterion + L-methionine zwitterion  (intracellular)
   Genes: MJ_RS07875 [MJ_1473]

18. L-cysteate:2-oxoglutarate aminotransferase, EC 2.6.1.1
   2-oxoglutarate + L-cysteate(1-) <-> 3-sulfonatopyruvate(2-) + L-glutamate  (intracellular)
   Genes: MJ_RS00005 [MJ_0001] or mfnC [MJ_0684]

19. 3-sulfino-L-alanine:2-oxoglutarate aminotransferase, EC 2.6.1.-, 2.6.1.1
   2-oxoglutarate + 3-sulfino-L-alanine <-> 3-sulfinyl-pyruvate + L-glutamate  (intracellular)
   Genes: MJ_RS00005 [MJ_0001] or mfnC [MJ_0684]

20. L-Cysteine:2-oxoglutarate aminotransferase, EC 2.6.1.1, 2.6.1.3
   2-oxoglutarate + L-cysteine zwitterion <-> 3-mercaptopyruvate + L-glutamate  (intracellular)
   Genes: MJ_RS00005 [MJ_0001] or mfnC [MJ_0684]

21. L-cysteine:2-oxoglutarate aminotransferase, EC 2.6.1.1
   2-oxoglutarate + L-cysteine zwitterion <-> 3-mercaptopyruvate + glutamate(1-)  (intracellular)
   Genes: MJ_RS00005 [MJ_0001] or mfnC [MJ_0684]

Subsystem: Cysteine and methionine metabolism